A KEGG organism pathway
Organism: Panulirus ornatus (ornate spiny lobster) (Eukaryotes > Animals > other Arthropods > Crustaceans)
Projected from a reference pathway through KEGG orthologs, so not all of it need apply to this organism.
Only part of this genome's gene assignments is listed here. (part 4 of 9)

Reaction sequence 63 (genes listed for only part of it):
7) L-Serine + Glyoxylate <=> Hydroxypyruvate + Glycine (R00588, EC 2.6.1.45). Catalysed by alanine-glyoxylate transaminase / serine-glyoxylate transaminase / serine-pyruvate transaminase: 139754143.
8) Hydroxypyruvate <=> D-Glycerate. D-Glycerate + NAD+ <=> Hydroxypyruvate + NADH + H+ (R01388, EC 1.1.1.81). Catalysed by glyoxylate/hydroxypyruvate reductase: 139761340. Alternatively: D-Glycerate + NADP+ <=> Hydroxypyruvate + NADPH + H+ (R01392, EC 1.1.1.79, 1.1.1.81). Catalysed by glyoxylate/hydroxypyruvate reductase: 139761340.
9) D-Glycerate <=> 3-Phospho-D-glycerate. Reaction R01514.
10) From the product of step 7: Glycine <=> Ammonia. Reaction R01221 (139762885, 139760784, 139762711, ppl), as in step 4 of reaction sequence 36.

Reaction sequence 64 (genes listed for only part of it):
1) GTP <=> Formamidopyrimidine nucleoside triphosphate. Reaction R00428 (Pu), as in step 1 of reaction sequence 18.
2) Formamidopyrimidine nucleoside triphosphate <=> 2,5-Diaminopyrimidine nucleoside triphosphate. Reaction R05046 (Pu), as in step 2 of reaction sequence 18.
3) 2,5-Diaminopyrimidine nucleoside triphosphate <=> 2,5-Diamino-6-(5'-triphosphoryl-3',4'-trihydroxy-2'-oxopentyl)-amino-4-oxopyrimidine. Reaction R05048 (Pu), as in step 3 of reaction sequence 18.
4) 2,5-Diamino-6-(5'-triphosphoryl-3',4'-trihydroxy-2'-oxopentyl)-amino-4-oxopyrimidine <=> 7,8-Dihydroneopterin 3'-triphosphate. Reaction R04639 (Pu), as in step 4 of reaction sequence 18.
5) 7,8-Dihydroneopterin 3'-triphosphate <=> Dihydroneopterin phosphate. Reaction R04638.
6) Dihydroneopterin phosphate <=> 7,8-Dihydroneopterin. Reaction R04621.
  Alternative to steps 5-6: 7,8-Dihydroneopterin 3'-triphosphate <=> 7,8-Dihydroneopterin. 7,8-Dihydroneopterin 3'-triphosphate + 3 H2O <=> 7,8-Dihydroneopterin + 3 Orthophosphate (R04620, EC 3.1.3.1). Catalysed by alkaline phosphatase: 139751240, 139751940, 139752108, 139757434, 139758078, 139758179, 139761640.
7) 7,8-Dihydroneopterin <=> 6-(Hydroxymethyl)-7,8-dihydropterin. Reaction R03504.
8) 6-(Hydroxymethyl)-7,8-dihydropterin <=> 6-Hydroxymethyl-7,8-dihydropterin diphosphate. Reaction R03503.
9) From the product of step 7: 6-(Hydroxymethyl)-7,8-dihydropterin <=> Dihydropteroate. Reaction R03066.
10) From the product of step 8: 6-Hydroxymethyl-7,8-dihydropterin diphosphate <=> Dihydropteroate. Reaction R03067.
11) Dihydropteroate <=> Dihydrofolate. ATP + Dihydropteroate + L-Glutamate <=> ADP + Orthophosphate + Dihydrofolate (R02237, EC 6.3.2.17). Catalysed by folylpolyglutamate synthase: 139749112.
12) Dihydrofolate <=> Tetrahydrofolate. Tetrahydrofolate + NAD+ <=> Dihydrofolate + NADH + H+ (R00936, EC 1.5.1.3). Catalysed by dihydrofolate reductase: Dhfr (139747267). Alternatively: Tetrahydrofolate + NADP+ <=> Dihydrofolate + NADPH + H+ (R00939, EC 1.5.1.3). Catalysed by dihydrofolate reductase: Dhfr.

Reaction sequence 65 (genes listed for only part of it):
1) 1-Phosphatidyl-D-myo-inositol <=> (GlcNAc)1 (Ino-P)1. UDP-N-acetyl-D-glucosamine + 1-Phosphatidyl-D-myo-inositol <=> UDP + G00143 (R05916, EC 2.4.1.198). Catalysed by phosphatidylinositol N-acetylglucosaminyltransferase subunit A: PIG-A (139748120); phosphatidylinositol N-acetylglucosaminyltransferase subunit H: 139759113; phosphatidylinositol N-acetylglucosaminyltransferase subunit C: PIG-C (139750154); phosphatidylinositol N-acetylglucosaminyltransferase subunit Q: PIG-Q (139763043).
2) (GlcNAc)1 (Ino-P)1 <=> (GlcN)1 (Ino-P)1. G00143 + H2O <=> G00144 + Acetate (R05917, EC 3.5.1.89). Catalysed by N-acetylglucosaminylphosphatidylinositol deacetylase: PIG-L (139749625).
3) (GlcN)1 (Ino-P)1 <=> (GlcN)1 (Ino(acyl)-P)1. Reaction R05918.
4) (GlcN)1 (Ino(acyl)-P)1 <=> (GlcN)1 (Ino(acyl)-P)1 (Man)1. Dolichyl phosphate D-mannose + G00145 <=> Dolichyl phosphate + G00146 (R05919, EC 2.4.1.-). Catalysed by GPI mannosyltransferase 1 subunit M: PIG-M (139760341); GPI mannosyltransferase 1 subunit X: 139766105.
5) (GlcN)1 (Ino(acyl)-P)1 (Man)1 <=> (GlcN)1 (Ino(acyl)-P)1 (Man)2. G00146 + Dolichyl phosphate D-mannose <=> G13128 + Dolichyl phosphate (R12350, EC 2.4.1.-). Catalysed by GPI mannosyltransferase 2: PIG-V (139764395).
6) (GlcN)1 (Ino(acyl)-P)1 (Man)2 <=> (GlcN)1 (Ino(acyl)-P)1 (Man)2 (EtN)1 (P)1. G13128 + Phosphatidylethanolamine <=> G00148 + 1,2-Diacyl-sn-glycerol (R12351, EC 2.7.-.-). Catalysed by GPI ethanolamine phosphate transferase 1: PIG-N (139754162).
7) (GlcN)1 (Ino(acyl)-P)1 (Man)2 (EtN)1 (P)1 <=> (GlcN)1 (Ino(acyl)-P)1 (Man)3 (EtN)1 (P)1. Dolichyl phosphate D-mannose + G00148 <=> Dolichyl phosphate + G00149 (R05922, EC 2.4.1.-). Catalysed by GPI mannosyltransferase 3: PIG-B (139750205).
8) (GlcN)1 (Ino(acyl)-P)1 (Man)3 (EtN)1 (P)1 <=> (GlcN)1 (Ino(acyl)-P)1 (Man)3 (EtN)2 (P)2. Phosphatidylethanolamine + G00149 <=> 1,2-Diacyl-sn-glycerol + G13044 (R08107, EC 2.7.-.-). Catalysed by GPI ethanolamine phosphate transferase 2/3 subunit F: PIG-F (139752048); GPI ethanolamine phosphate transferase 3 subunit O: PIG-O (139765722).
9) (GlcN)1 (Ino(acyl)-P)1 (Man)3 (EtN)2 (P)2 <=> (GlcN)1 (Ino(acyl)-P)1 (Man)3 (EtN)3 (P)3. Phosphatidylethanolamine + G13044 <=> 1,2-Diacyl-sn-glycerol + G13152 (R12702, EC 2.7.-.-). Catalysed by GPI ethanolamine phosphate transferase 2/3 subunit F: PIG-F; ethanolamine phosphate transferase 2 subunit G: 139766856.

Reaction sequence 66 (genes listed for only part of it):
1) alpha-D-Glucose <=> alpha-D-Glucose 6-phosphate. Reaction R01786 (Hex-A, 139759756), as in step 1 of reaction sequence 51. Alternatively: alpha-D-Glucose + ADP <=> alpha-D-Glucose 6-phosphate + AMP (R09085, EC 2.7.1.147). Catalysed by ADP-dependent glucokinase: 139746510.
2) alpha-D-Glucose 6-phosphate <=> D-Fructose 6-phosphate. Reaction R13199.
3) D-Fructose 6-phosphate <=> D-Fructose 1,6-bisphosphate. ATP + D-Fructose 6-phosphate <=> ADP + D-Fructose 1,6-bisphosphate (R00756, EC 2.7.1.11). Catalysed by 6-phosphofructokinase 1: Pfk (139761822).
4) D-Fructose 1,6-bisphosphate <=> Glycerone phosphate + D-Glyceraldehyde 3-phosphate. Reaction R01068.
5) Glycerone phosphate <=> D-Glyceraldehyde 3-phosphate. D-Glyceraldehyde 3-phosphate <=> Glycerone phosphate (R01015, EC 5.3.1.1). Catalysed by triosephosphate isomerase (TIM): Tpi (139763516), 139764503.
6) D-Glyceraldehyde 3-phosphate <=> 3-Phospho-D-glyceroyl phosphate. D-Glyceraldehyde 3-phosphate + Orthophosphate + NAD+ <=> 3-Phospho-D-glyceroyl phosphate + NADH + H+ (R01061, EC 1.2.1.12). Catalysed by glyceraldehyde 3-phosphate dehydrogenase (phosphorylating): 139763503.
7) 3-Phospho-D-glyceroyl phosphate <=> 3-Phospho-D-glycerate. Reaction R01512.
8) 3-Phospho-D-glycerate <=> 2-Phospho-D-glycerate. 2-Phospho-D-glycerate <=> 3-Phospho-D-glycerate (R01518, EC 5.4.2.11). Catalysed by 2,3-bisphosphoglycerate-dependent phosphoglycerate mutase: 139761912.
9) 2-Phospho-D-glycerate <=> Phosphoenolpyruvate. 2-Phospho-D-glycerate <=> Phosphoenolpyruvate + H2O (R00658, EC 4.2.1.11). Catalysed by enolase 1/2/3: Eno (139748648).
10) Phosphoenolpyruvate <=> Pyruvate. ATP + Pyruvate <=> ADP + Phosphoenolpyruvate (R00200, EC 2.7.1.40). Catalysed by pyruvate kinase: 139746480.

Reaction sequence 67 (genes listed for only part of it):
1) Oxaloacetate <=> Phosphoenolpyruvate. GTP + Oxaloacetate <=> GDP + Phosphoenolpyruvate + CO2 (R00431, EC 4.1.1.32). Catalysed by phosphoenolpyruvate carboxykinase (GTP): 139765652, 139765653. Alternatively: ITP + Oxaloacetate <=> IDP + Phosphoenolpyruvate + CO2 (R00726, EC 4.1.1.32). Catalysed by phosphoenolpyruvate carboxykinase (GTP): 139765652, 139765653.
2) Phosphoenolpyruvate <=> 2-Phospho-D-glycerate. Reaction R00658 (Eno), as in step 9 of reaction sequence 66.
3) 2-Phospho-D-glycerate <=> 3-Phospho-D-glycerate. Reaction R01518 (139761912), as in step 8 of reaction sequence 66.
4) 3-Phospho-D-glycerate <=> 3-Phospho-D-glyceroyl phosphate. Reaction R01512.
5) 3-Phospho-D-glyceroyl phosphate <=> D-Glyceraldehyde 3-phosphate. Reaction R01061 (139763503), as in step 6 of reaction sequence 66.
6) D-Glyceraldehyde 3-phosphate <=> Glycerone phosphate. Reaction R01015 (Tpi, 139764503), as in step 5 of reaction sequence 66.
7) Glycerone phosphate + D-Glyceraldehyde 3-phosphate <=> D-Fructose 1,6-bisphosphate. Reaction R01068.
8) D-Fructose 1,6-bisphosphate <=> D-Fructose 6-phosphate. D-Fructose 1,6-bisphosphate + H2O <=> D-Fructose 6-phosphate + Orthophosphate (R00762, EC 3.1.3.11). Catalysed by fructose-1,6-bisphosphatase I: fbp (139750976).

Reaction sequence 68 (genes listed for only part of it):
1) 4-Hydroxybenzoate + all-trans-Polyprenyl diphosphate <=> 4-Hydroxy-3-polyprenylbenzoate. all-trans-Polyprenyl diphosphate + 4-Hydroxybenzoate <=> 4-Hydroxy-3-polyprenylbenzoate + Diphosphate (R05000, EC 2.5.1.39). Catalysed by 4-hydroxybenzoate polyprenyltransferase: Coq2 (139765582).
2) 4-Hydroxy-3-polyprenylbenzoate <=> 3,4-Dihydroxy-5-polyprenylbenzoate. 4-Hydroxy-3-polyprenylbenzoate + 2 Reduced [2Fe-2S] ferredoxin + Oxygen + 2 H+ <=> 3,4-Dihydroxy-5-polyprenylbenzoate + 2 Oxidized [2Fe-2S] ferredoxin + H2O (R08770, EC 1.14.15.45). Catalysed by 4-hydroxy-3-polyprenylbenzoate 5-hydroxylase / 2-methoxy-6-polyprenylphenol 4-hydroxylase: Coq6 (139765288).
3) 3,4-Dihydroxy-5-polyprenylbenzoate <=> 3-Methoxy-4-hydroxy-5-polyprenylbenzoate. 3,4-Dihydroxy-5-polyprenylbenzoate + S-Adenosyl-L-methionine <=> 3-Methoxy-4-hydroxy-5-polyprenylbenzoate + S-Adenosyl-L-homocysteine (R08771, EC 2.1.1.114). Catalysed by polyprenyldihydroxybenzoate methyltransferase / 3-demethylubiquinol 3-O-methyltransferase: 139756782.
4) 3-Methoxy-4-hydroxy-5-polyprenylbenzoate <=> 2-Polyprenyl-6-methoxyphenol. 3-Methoxy-4-hydroxy-5-polyprenylbenzoate <=> 2-Polyprenyl-6-methoxyphenol + CO2 (R08772, EC 4.1.1.130). Catalysed by 4-hydroxy-3-methoxy-5-polyprenylbenzoate decarboxylase: Coq4 (139752178).
5) 2-Polyprenyl-6-methoxyphenol <=> 2-Methoxy-6-all-trans-polyprenyl-1,4-benzoquinol. 2-Polyprenyl-6-methoxyphenol + 2 Reduced [2Fe-2S] ferredoxin + Oxygen + 2 H+ <=> 2-Methoxy-6-all-trans-polyprenyl-1,4-benzoquinol + 2 Oxidized [2Fe-2S] ferredoxin + H2O (R13426, EC 1.14.15.46). Catalysed by 4-hydroxy-3-polyprenylbenzoate 5-hydroxylase / 2-methoxy-6-polyprenylphenol 4-hydroxylase: Coq6.
6) 2-Methoxy-6-all-trans-polyprenyl-1,4-benzoquinol <=> 5-Methoxy-2-methyl-3-(all-trans-polyprenyl)benzene-1,4-diol. S-Adenosyl-L-methionine + 2-Methoxy-6-all-trans-polyprenyl-1,4-benzoquinol <=> S-Adenosyl-L-homocysteine + 5-Methoxy-2-methyl-3-(all-trans-polyprenyl)benzene-1,4-diol (R09737, EC 2.1.1.201). Catalysed by 2-methoxy-6-polyprenyl-1,4-benzoquinol methylase: Coq5 (139759928).
7) 5-Methoxy-2-methyl-3-(all-trans-polyprenyl)benzene-1,4-diol => 2-Polyprenyl-3-methyl-6-methoxy-1,4-benzoquinone. Reaction R13456.
8) 2-Polyprenyl-3-methyl-6-methoxy-1,4-benzoquinone <=> 2-Polyprenyl-3-methyl-5-hydroxy-6-methoxy-1,4-benzoquinone. Reaction R13408.
9) 2-Polyprenyl-3-methyl-5-hydroxy-6-methoxy-1,4-benzoquinone <=> Ubiquinone. 2-Polyprenyl-3-methyl-5-hydroxy-6-methoxy-1,4-benzoquinone + S-Adenosyl-L-methionine <=> Ubiquinone + S-Adenosyl-L-homocysteine (R08781, EC 2.1.1.64). Catalysed by polyprenyldihydroxybenzoate methyltransferase / 3-demethylubiquinol 3-O-methyltransferase: 139756782.

Reaction sequence 69:
1) L-Glutamine <=> Carbamoyl phosphate. 2 ATP + L-Glutamine + HCO3- + H2O <=> 2 ADP + Orthophosphate + L-Glutamate + Carbamoyl phosphate (R00575, EC 6.3.5.5). Catalysed by carbamoyl-phosphate synthase / aspartate carbamoyltransferase / dihydroorotase: r (139765916).
2) Carbamoyl phosphate <=> N-Carbamoyl-L-aspartate. Carbamoyl phosphate + L-Aspartate <=> Orthophosphate + N-Carbamoyl-L-aspartate (R01397, EC 2.1.3.2). Catalysed by carbamoyl-phosphate synthase / aspartate carbamoyltransferase / dihydroorotase: r.
3) N-Carbamoyl-L-aspartate <=> (S)-Dihydroorotate. (S)-Dihydroorotate + H2O <=> N-Carbamoyl-L-aspartate (R01993, EC 3.5.2.3). Catalysed by carbamoyl-phosphate synthase / aspartate carbamoyltransferase / dihydroorotase: r.
4) (S)-Dihydroorotate <=> Orotate. (S)-Dihydroorotate + Quinone <=> Orotate + Hydroquinone (R01868, EC 1.3.5.2). Catalysed by dihydroorotate dehydrogenase: Dhod (139760520).
5) Orotate + 5-Phospho-alpha-D-ribose 1-diphosphate <=> Orotidine 5'-phosphate. Orotidine 5'-phosphate + Diphosphate <=> Orotate + 5-Phospho-alpha-D-ribose 1-diphosphate (R01870, EC 2.4.2.10). Catalysed by uridine monophosphate synthetase: r-l (139761345).
6) Orotidine 5'-phosphate <=> UMP. Orotidine 5'-phosphate <=> UMP + CO2 (R00965, EC 4.1.1.23). Catalysed by uridine monophosphate synthetase: r-l.

Reaction sequence 70 (genes listed for only part of it):
1) Propanoyl-CoA <=> Propenoyl-CoA. Electron-transferring flavoprotein + Propanoyl-CoA <=> Reduced electron-transferring flavoprotein + Propenoyl-CoA (R04432, EC 1.3.8.1). Catalysed by butyryl-CoA dehydrogenase: Arc42. Alternatively: Propanoyl-CoA + Oxygen <=> Propenoyl-CoA + Hydrogen peroxide (R12356, EC 1.3.3.6). Catalysed by acyl-CoA oxidase: Acox3, 139759782, ACOX1.
2) Propenoyl-CoA <=> 3-Hydroxypropionyl-CoA. 3-Hydroxypropionyl-CoA <=> Propenoyl-CoA + H2O (R03045, EC 4.2.1.17). Catalysed by enoyl-CoA hydratase: Echs1.
3) 3-Hydroxypropionyl-CoA <=> 3-Hydroxypropanoate. 3-Hydroxypropanoate + CoA <=> 3-Hydroxypropionyl-CoA + H2O (R03158, EC 3.1.2.4). Catalysed by 3-hydroxyisobutyryl-CoA hydrolase: Hibch (139758665).
4) 3-Hydroxypropanoate <=> 3-Oxopropanoate. Reaction R01608.
5) 3-Oxopropanoate <=> Acetyl-CoA. 3-Oxopropanoate + CoA + NAD+ <=> Acetyl-CoA + CO2 + NADH + H+ (R00705, EC 1.2.1.18, 1.2.1.27). Catalysed by malonate-semialdehyde dehydrogenase (acetylating) / methylmalonate-semialdehyde dehydrogenase: 139765246. Alternatively: 3-Oxopropanoate + CoA + NADP+ <=> Acetyl-CoA + CO2 + NADPH + H+ (R00706, EC 1.2.1.18). Catalysed by malonate-semialdehyde dehydrogenase (acetylating) / methylmalonate-semialdehyde dehydrogenase: 139765246.

Reaction sequence 71 (genes listed for only part of it):
1) Acetyl-CoA <=> Acetoacetyl-CoA. Reaction R00238 (Acat2, Acat1, yip2, Mtpbeta), as in step 28 of reaction sequence 2.
2) Acetoacetyl-CoA + Acetyl-CoA <=> (S)-3-Hydroxy-3-methylglutaryl-CoA. (S)-3-Hydroxy-3-methylglutaryl-CoA + CoA <=> Acetyl-CoA + H2O + Acetoacetyl-CoA (R01978, EC 2.3.3.10). Catalysed by hydroxymethylglutaryl-CoA synthase: Hmgs (139760098).
3) (S)-3-Hydroxy-3-methylglutaryl-CoA <=> (R)-Mevalonate. (R)-Mevalonate + CoA + 2 NADP+ <=> (S)-3-Hydroxy-3-methylglutaryl-CoA + 2 NADPH + 2 H+ (R02082, EC 1.1.1.34). Catalysed by hydroxymethylglutaryl-CoA reductase (NADPH): Hmgcr (139761394).
4) (R)-Mevalonate <=> (R)-5-Phosphomevalonate. Reaction R02245.
5) (R)-5-Phosphomevalonate <=> (R)-5-Diphosphomevalonate. ATP + (R)-5-Phosphomevalonate <=> ADP + (R)-5-Diphosphomevalonate (R03245, EC 2.7.4.2). Catalysed by phosphomevalonate kinase: Pmvk (139753392).
6) (R)-5-Diphosphomevalonate <=> Isopentenyl diphosphate. ATP + (R)-5-Diphosphomevalonate <=> ADP + Orthophosphate + Isopentenyl diphosphate + CO2 (R01121, EC 4.1.1.33). Catalysed by diphosphomevalonate decarboxylase: Mvd (139758803).
7) Isopentenyl diphosphate <=> Dimethylallyl diphosphate (R01123, EC 5.3.3.2). Catalysed by isopentenyl-diphosphate Delta-isomerase: Idi (139761826).

Reaction sequence 72 (genes listed for only part of it):
1) (GlcNAc)3 (Man)5 (Asn)1 <=> (GlcNAc)3 (Man)3 (Asn)1. G00013 + 2 H2O <=> G00014 + 2 alpha-D-Mannose (R05984, EC 3.2.1.114). Catalysed by alpha-mannosidase II: alpha-Man-IIa (139746483).
2) (GlcNAc)3 (Man)3 (Asn)1 <=> (GlcNAc)4 (Man)3 (Asn)1. UDP-N-acetyl-D-glucosamine + G00014 <=> UDP + G00015 (R05985, EC 2.4.1.143). Catalysed by alpha-1,6-mannosyl-glycoprotein beta-1,2-N-acetylglucosaminyltransferase: 139757766.
3) (GlcNAc)4 (Man)3 (Asn)1 <=> (GlcNAc)5 (Man)3 (Asn)1. UDP-N-acetyl-D-glucosamine + G00015 <=> UDP + G00019 (R05986, EC 2.4.1.144). Catalysed by beta-1,4-mannosyl-glycoprotein beta-1,4-N-acetylglucosaminyltransferase: Mgat3 (139747052).
4) From the product of step 2: (GlcNAc)4 (Man)3 (Asn)1 <=> (GlcNAc)5 (Man)3 (Asn)1. UDP-N-acetyl-D-glucosamine + G00015 <=> UDP + G00020 (R05987, EC 2.4.1.145). Catalysed by alpha-1,3-mannosylglycoprotein beta-1,4-N-acetylglucosaminyltransferase A/B: 139760136.
5) (GlcNAc)5 (Man)3 (Asn)1 <=> (GlcNAc)6 (Man)3 (Asn)1. Reaction R05991.
6) (GlcNAc)6 (Man)3 (Asn)1 <=> (GlcNAc)7 (Man)3 (Asn)1. UDP-N-acetyl-D-glucosamine + G00021 <=> UDP + G00022 (R05992, EC 2.4.1.201). Catalysed by alpha-1,3-mannosylglycoprotein beta-1,4-N-acetylglucosaminyltransferase C: 139749760.
7) From the product of step 2: (GlcNAc)4 (Man)3 (Asn)1 <=> Core fucose. GDP-L-fucose + G00015 <=> GDP + Core fucose (R05988, EC 2.4.1.68). Catalysed by glycoprotein 6-alpha-L-fucosyltransferase: FucT6 (139759407).
8) Core fucose <=> (Gal)2 (GlcNAc)4 (LFuc)1 (Man)3 (Asn)1. Reaction R05989.
9) (Gal)2 (GlcNAc)4 (LFuc)1 (Man)3 (Asn)1 <=> DS 3. Reaction R05990.

Reaction sequence 73 (genes listed for only part of it):
1) (25S)-3alpha,7alpha,12alpha-Trihydroxy-5beta-cholestan-26-oyl-CoA <=> (24E)-3alpha,7alpha,12alpha-Trihydroxy-5beta-cholest-24-enoyl-CoA. Reaction R08735.
2) (24E)-3alpha,7alpha,12alpha-Trihydroxy-5beta-cholest-24-enoyl-CoA <=> (24R,25R)-3alpha,7alpha,12alpha,24-Tetrahydroxy-5beta-cholestanoyl-CoA. (24R,25R)-3alpha,7alpha,12alpha,24-Tetrahydroxy-5beta-cholestanoyl-CoA <=> (24E)-3alpha,7alpha,12alpha-Trihydroxy-5beta-cholest-24-enoyl-CoA + H2O (R04813, EC 4.2.1.107). Catalysed by (3R)-3-hydroxyacyl-CoA dehydrogenase / 3a,7a,12a-trihydroxy-5b-cholest-24-enoyl-CoA hydratase / enoyl-CoA hydratase 2: Mfe2.
3) (24R,25R)-3alpha,7alpha,12alpha,24-Tetrahydroxy-5beta-cholestanoyl-CoA <=> 3alpha,7alpha,12alpha-Trihydroxy-5beta-24-oxocholestanoyl-CoA. (24R,25R)-3alpha,7alpha,12alpha,24-Tetrahydroxy-5beta-cholestanoyl-CoA + NAD+ <=> 3alpha,7alpha,12alpha-Trihydroxy-5beta-24-oxocholestanoyl-CoA + NADH + H+ (R04812, EC 1.1.1.-). Catalysed by (3R)-3-hydroxyacyl-CoA dehydrogenase / 3a,7a,12a-trihydroxy-5b-cholest-24-enoyl-CoA hydratase / enoyl-CoA hydratase 2: Mfe2.
4) 3alpha,7alpha,12alpha-Trihydroxy-5beta-24-oxocholestanoyl-CoA <=> Choloyl-CoA. Propanoyl-CoA + Choloyl-CoA <=> CoA + 3alpha,7alpha,12alpha-Trihydroxy-5beta-24-oxocholestanoyl-CoA (R03719, EC 2.3.1.176). Catalysed by sterol carrier protein 2: 139763461.
5) New starting compound: (25S)-3alpha,7alpha-Dihydroxy-5beta-cholestanoyl-CoA <=> (24E)-3alpha,7alpha-Dihydroxy-5beta-cholest-24-enoyl-CoA. Reaction R08740.
6) (24E)-3alpha,7alpha-Dihydroxy-5beta-cholest-24-enoyl-CoA <=> (24R,25R)-3alpha,7alpha,24-Trihydroxy-5beta-cholestanoyl-CoA. (24E)-3alpha,7alpha-Dihydroxy-5beta-cholest-24-enoyl-CoA + H2O <=> (24R,25R)-3alpha,7alpha,24-Trihydroxy-5beta-cholestanoyl-CoA (R04809, EC 4.2.1.107). Catalysed by (3R)-3-hydroxyacyl-CoA dehydrogenase / 3a,7a,12a-trihydroxy-5b-cholest-24-enoyl-CoA hydratase / enoyl-CoA hydratase 2: Mfe2.
7) (24R,25R)-3alpha,7alpha,24-Trihydroxy-5beta-cholestanoyl-CoA <=> 3alpha,7alpha-Dihydroxy-5beta-24-oxocholestanoyl-CoA. (24R,25R)-3alpha,7alpha,24-Trihydroxy-5beta-cholestanoyl-CoA + NAD+ <=> 3alpha,7alpha-Dihydroxy-5beta-24-oxocholestanoyl-CoA + NADH + H+ (R04810, EC 1.1.1.-). Catalysed by (3R)-3-hydroxyacyl-CoA dehydrogenase / 3a,7a,12a-trihydroxy-5b-cholest-24-enoyl-CoA hydratase / enoyl-CoA hydratase 2: Mfe2.
8) 3alpha,7alpha-Dihydroxy-5beta-24-oxocholestanoyl-CoA <=> Chenodeoxycholoyl-CoA. Propanoyl-CoA + Chenodeoxycholoyl-CoA <=> CoA + 3alpha,7alpha-Dihydroxy-5beta-24-oxocholestanoyl-CoA (R04811, EC 2.3.1.176). Catalysed by sterol carrier protein 2: 139763461.

Reaction sequence 74 (genes listed for only part of it):
1) L-Glutamyl-tRNA(Glu) <=> (S)-4-Amino-5-oxopentanoate. Reaction R04109.
2) (S)-4-Amino-5-oxopentanoate <=> 5-Aminolevulinate. Reaction R02272.
3) 5-Aminolevulinate <=> Porphobilinogen. Reaction R00036 (Pbgs), as in step 2 of reaction sequence 12.
4) Porphobilinogen <=> Hydroxymethylbilane. Reaction R00084 (Hmbs), as in step 3 of reaction sequence 12.
5) Hydroxymethylbilane <=> Uroporphyrinogen III. Reaction R03165 (139753394), as in step 4 of reaction sequence 12.
6) Uroporphyrinogen III <=> Coproporphyrinogen III. Reaction R03197 (Urod), as in step 5 of reaction sequence 12.
7) Coproporphyrinogen III <=> Coproporphyrin III. Coproporphyrinogen III + 3 Oxygen <=> Coproporphyrin III + 3 Hydrogen peroxide (R04178, EC 1.3.3.15). Catalysed by protoporphyrinogen/coproporphyrinogen III oxidase: Ppox.
8) Coproporphyrin III <=> Fe-coproporphyrin III. Fe-coproporphyrin III + 2 H+ <=> Coproporphyrin III + Fe2+ (R11329, EC 4.99.1.9). Catalysed by protoporphyrin/coproporphyrin ferrochelatase: FeCH.
9) Fe-coproporphyrin III <=> Heme. Reaction R11522.

Reaction sequence 75 (genes listed for only part of it):
1) trans,trans-Farnesyl diphosphate <=> (2E,6E)-Farnesol. Reaction R08144.
2) (2E,6E)-Farnesol <=> 2-trans,6-trans-Farnesal. Reaction R03264.
3) 2-trans,6-trans-Farnesal <=> Farnesoic acid. 2-trans,6-trans-Farnesal + NAD+ + H2O <=> Farnesoic acid + NADH + H+ (R08146, EC 1.2.1.3). Catalysed by aldehyde dehydrogenase (NAD+): 139764859, Aldh (139766035).
4) Farnesoic acid <=> Methyl farnesoate. Farnesoic acid + S-Adenosyl-L-methionine <=> Methyl farnesoate + S-Adenosyl-L-homocysteine (R08147, EC 2.1.1.325). Catalysed by juvenile hormone-III synthase: jhamt (139751090); farsoic acid methyltransferase: 139753771.
5) Methyl farnesoate <=> Juvenile hormone III. Methyl farnesoate + [Reduced NADPH---hemoprotein reductase] + Oxygen <=> Juvenile hormone III + [Oxidized NADPH---hemoprotein reductase] + H2O (R08148, EC 1.14.14.127). Catalysed by methyl farnesoate epoxidase / farnesoate epoxidase: 139747950.
6) From the product of step 3: Farnesoic acid <=> Juvenile hormone III acid. Farnesoic acid + [Reduced NADPH---hemoprotein reductase] + Oxygen <=> Juvenile hormone III acid + [Oxidized NADPH---hemoprotein reductase] + H2O (R10925, EC 1.14.14.128). Catalysed by methyl farnesoate epoxidase / farnesoate epoxidase: 139747950.
7) Juvenile hormone III acid <=> Juvenile hormone III. Juvenile hormone III acid + S-Adenosyl-L-methionine <=> Juvenile hormone III + S-Adenosyl-L-homocysteine (R08151, EC 2.1.1.325). Catalysed by juvenile hormone-III synthase: jhamt.

Reaction sequence 76 (genes listed for only part of it):
1) L-Tyrosine <=> 3-(4-Hydroxyphenyl)pyruvate. L-Tyrosine + 2-Oxoglutarate <=> 3-(4-Hydroxyphenyl)pyruvate + L-Glutamate (R00734, EC 2.6.1.1, 2.6.1.5). Catalysed by tyrosine aminotransferase: 139755549; aspartate aminotransferase, cytoplasmic: Got1 (139747085); aspartate aminotransferase, mitochondrial: Got2 (139759117).
2) 3-(4-Hydroxyphenyl)pyruvate <=> Homogentisate. Reaction R02521.
3) Homogentisate <=> 4-Maleylacetoacetate. Homogentisate + Oxygen <=> 4-Maleylacetoacetate (R02519, EC 1.13.11.5). Catalysed by homogentisate 1,2-dioxygenase: hgo (139765952).
4) 4-Maleylacetoacetate <=> 4-Fumarylacetoacetate (R03181, EC 5.2.1.2). Catalysed by maleylacetoacetate isomerase: 139765194.
5) 4-Fumarylacetoacetate <=> Acetoacetate + Fumarate. Acetoacetate + Fumarate <=> 4-Fumarylacetoacetate + H2O (R01364, EC 3.7.1.2). Catalysed by fumarylacetoacetase: Faa (139761355).

Reaction sequence 77:
1) Octanoyl-[acp] <=> [Lipoyl-carrier protein E2]-N6-octanoyl-L-lysine. Octanoyl-[acp] + Lipoyl-carrier protein E2 <=> [Lipoyl-carrier protein E2]-N6-octanoyl-L-lysine + Acyl-carrier protein (R12427, EC 2.3.1.181). Catalysed by lipoyltransferase 1: Lipt1.
2) [Lipoyl-carrier protein E2]-N6-octanoyl-L-lysine <=> Enzyme N6-(dihydrolipoyl)lysine. [Lipoyl-carrier protein E2]-N6-octanoyl-L-lysine + [Fe-S] cluster scaffold protein carrying a [4Fe-4S]2+ cluster + 2 S-Adenosyl-L-methionine + 2 Reduced [2Fe-2S] ferredoxin + 8 H+ <=> Enzyme N6-(dihydrolipoyl)lysine + [Fe-S] cluster scaffold protein + 2 Hydrogen sulfide + 4 Fe2+ + 2 L-Methionine + 2 5'-Deoxyadenosine + 2 Oxidized [2Fe-2S] ferredoxin (R12423, EC 2.8.1.8). Catalysed by lipoyl synthase: Las.
3) From the substrate of step 1: Octanoyl-[acp] <=> [Glycine cleavage system H]-N6-octanoyl-L-lysine. Reaction R12428 (Lipt2), as in step 1 of reaction sequence 54.
4) [Glycine cleavage system H]-N6-octanoyl-L-lysine <=> Dihydrolipoylprotein. Reaction R12424 (Las), as in step 2 of reaction sequence 54.

Reaction sequence 78 (genes listed for only part of it):
1) GMP <=> Guanosine. GMP + H2O <=> Guanosine + Orthophosphate (R01227, EC 3.1.3.5). Catalysed by 5'-nucleotidase: Nt5b; 5'-nucleotidase: 139767460.
2) Guanosine <=> Guanine. Guanosine + Orthophosphate <=> Guanine + alpha-D-Ribose 1-phosphate (R02147, EC 2.4.2.1). Catalysed by purine-nucleoside phosphorylase: 139762897.
3) Guanine <=> Xanthine. Reaction R01676.
4) Xanthine <=> Urate. Reaction R02103 (ry, 139757464), as in step 7 of reaction sequence 8. Alternatively: Reaction R02107 (ry, 139757464), as in step 7 of reaction sequence 8.

Reaction sequence 79 (genes listed for only part of it):
1) Ammonia <=> Carbamoyl phosphate. Reaction R00149.
2) Carbamoyl phosphate + L-Ornithine <=> L-Citrulline. Reaction R01398.
3) L-Citrulline + L-Aspartate <=> N-(L-Arginino)succinate. ATP + L-Citrulline + L-Aspartate <=> AMP + Diphosphate + N-(L-Arginino)succinate (R01954, EC 6.3.4.5). Catalysed by argininosuccinate synthase: Ass (139760922).
4) N-(L-Arginino)succinate <=> L-Arginine + Fumarate. N-(L-Arginino)succinate <=> Fumarate + L-Arginine (R01086, EC 4.3.2.1). Catalysed by argininosuccinate lyase: Argl (139765881).
5) L-Arginine <=> L-Ornithine + Urea. L-Arginine + H2O <=> L-Ornithine + Urea (R00551, EC 3.5.3.1). Catalysed by arginase: 139748330.

Reaction sequence 80 (genes listed for only part of it):
1) 1D-myo-Inositol 1,3,4,5-tetrakisphosphate <=> 1D-myo-Inositol 1,3,4-trisphosphate. 1D-myo-Inositol 1,3,4,5-tetrakisphosphate + H2O <=> 1D-myo-Inositol 1,3,4-trisphosphate + Orthophosphate (R03430, EC 3.1.3.56). Catalysed by inositol polyphosphate 5-phosphatase INPP5A: 5PtaseI (139756934); inositol polyphosphate 5-phosphatase INPP5J/K: 139754649.
2) 1D-myo-Inositol 1,3,4-trisphosphate <=> D-myo-Inositol 3,4-bisphosphate. 1D-myo-Inositol 1,3,4-trisphosphate + H2O <=> D-myo-Inositol 3,4-bisphosphate + Orthophosphate (R03427, EC 3.1.3.57). Catalysed by inositol polyphosphate 1-phosphatase: Ipp (139766033).
3) D-myo-Inositol 3,4-bisphosphate <=> 1D-myo-Inositol 3-phosphate. Reaction R04372.
4) 1D-myo-Inositol 3-phosphate <=> myo-Inositol. 1D-myo-Inositol 3-phosphate + H2O <=> myo-Inositol + Orthophosphate (R01187, EC 3.1.3.25). Catalysed by myo-inositol-1(or 4)-monophosphatase: 139754584.

Reaction sequence 81 (genes listed for only part of it):
1) L-Tyrosine <=> 3,4-Dihydroxy-L-phenylalanine. Tetrahydrobiopterin + L-Tyrosine + Oxygen <=> 3,4-Dihydroxy-L-phenylalanine + Dihydrobiopterin + H2O (R01815, EC 1.14.16.2). Catalysed by tyrosine 3-monooxygenase: ple (139757543).
2) 3,4-Dihydroxy-L-phenylalanine <=> Dopamine. 3,4-Dihydroxy-L-phenylalanine <=> Dopamine + CO2 (R02080, EC 4.1.1.28). Catalysed by aromatic-L-amino-acid/L-tryptophan decarboxylase: Ddc (139756288).
3) Dopamine <=> L-Noradrenaline. Dopamine + 2 Ascorbate + Oxygen <=> L-Noradrenaline + 2 Monodehydroascorbate + H2O (R02535, EC 1.14.17.1). Catalysed by dopamine beta-monooxygenase: Tbh (139750788).
4) L-Noradrenaline <=> L-Adrenaline. Reaction R02533.

Reaction sequence 82 (genes listed for only part of it):
1) UDP-N-acetyl-alpha-D-glucosamine <=> N-Acetyl-D-mannosamine. Reaction R00414.
2) N-Acetyl-D-mannosamine <=> N-Acetyl-D-mannosamine 6-phosphate. Reaction R02705.
3) N-Acetyl-D-mannosamine 6-phosphate <=> N-Acetylneuraminate 9-phosphate. N-Acetylneuraminate 9-phosphate + Orthophosphate <=> N-Acetyl-D-mannosamine 6-phosphate + Phosphoenolpyruvate + H2O (R04435, EC 2.5.1.56, 2.5.1.57). Catalysed by sialic acid synthase: NANS (139749074).
4) N-Acetylneuraminate 9-phosphate <=> N-Acetylneuraminate. N-Acetylneuraminate 9-phosphate + H2O <=> N-Acetylneuraminate + Orthophosphate (R01805, EC 3.1.3.29). Catalysed by N-acylneuraminate-9-phosphatase: 139754985.
5) N-Acetylneuraminate <=> CMP-N-acetylneuraminate. CTP + N-Acetylneuraminate <=> Diphosphate + CMP-N-acetylneuraminate (R01117, EC 2.7.7.43). Catalysed by N-acylneuraminate/3-deoxy-D-glycero-D-galacto-nononate cytidylyltransferase: Csas (139746295).
6) CMP-N-acetylneuraminate <=> CMP-N-glycoloylneuraminate. Reaction R01115.

Reaction sequence 83 (genes listed for only part of it):
1) L-Glutamate <=> 4-Aminobutanoate. L-Glutamate <=> 4-Aminobutanoate + CO2 (R00261, EC 4.1.1.15). Catalysed by glutamate decarboxylase: Gad1 (139757288).
2) 4-Aminobutanoate <=> Succinate semialdehyde. 4-Aminobutanoate + 2-Oxoglutarate <=> Succinate semialdehyde + L-Glutamate (R01648, EC 2.6.1.19). Catalysed by 4-aminobutyrate aminotransferase / (S)-3-amino-2-methylpropionate transaminase: Gabat (139759082).
3) Succinate semialdehyde <=> Succinate. Reaction R00713 or R00714.

Reaction sequence 84 (genes listed for only part of it):
1) 1D-myo-Inositol 1,3,4-trisphosphate <=> 1D-myo-Inositol 1,3,4,6-tetrakisphosphate. ATP + 1D-myo-Inositol 1,3,4-trisphosphate <=> ADP + 1D-myo-Inositol 1,3,4,6-tetrakisphosphate (R03429, EC 2.7.1.159). Catalysed by inositol-1,3,4-trisphosphate 5/6-kinase / inositol-tetrakisphosphate 1-kinase: 139760326.
2) 1D-myo-Inositol 1,3,4,6-tetrakisphosphate <=> 1D-myo-Inositol 1,3,4,5,6-pentakisphosphate. ATP + 1D-myo-Inositol 1,3,4,6-tetrakisphosphate <=> ADP + 1D-myo-Inositol 1,3,4,5,6-pentakisphosphate (R03478, EC 2.7.1.140). Catalysed by inositol-polyphosphate multikinase: Ipk2 (139758721).
3) 1D-myo-Inositol 1,3,4,5,6-pentakisphosphate <=> Phytic acid. Reaction R05202.

Reaction sequence 85:
1) L-Tryptophan <=> 5-Hydroxy-L-tryptophan. Tetrahydrobiopterin + L-Tryptophan + Oxygen <=> 5-Hydroxy-L-tryptophan + Dihydrobiopterin + H2O (R01814, EC 1.14.16.4). Catalysed by tryptophan 5-monooxygenase: Trhn (139758373).

This pathway is Metabolic pathways - Panulirus ornatus (ornate spiny lobster).
KEGG pathway porn01100
